AGORA2 Cronobacter sakazakii ES35: O-glycan degradation
Organism: Cronobacter sakazakii ES35
5 reactions and 9 genes.

1. GD1b synthase (GD1BS)
   CMP-N-acetyl-beta-neuraminate(2-) + ganglioside GM1 <-> CMP + GD1b + H+  (cytosol)
   Genes: UQ1_RS0106955 or ispA [WP_007781336.1]

2. GD2 synthase (GD2S)
   N-Acetyl-D-galactosaminyl-1,4-beta-N-acetylneuraminyl-2,3-alpha-D- galactosyl-1,4-beta-D-glucosylceramide + CMP-N-acetyl-beta-neuraminate(2-) <-> CMP + GD2 + H+  (cytosol)
   Genes: ispA [WP_007781336.1] or UQ1_RS0106955

3. GQ1 synthase (GQ1S)
   CMP-N-acetyl-beta-neuraminate(2-) + GT1a <-> CMP + GQ1 + H+  (cytosol)
   Genes: UQ1_RS0106955 or ispA [WP_007781336.1]

4. GT1b synthase (GT1BS)
   CMP-N-acetyl-beta-neuraminate(2-) + N-acetylneuraminosyl-D-galactosyl-N-acetyl-D-galactosaminyl-(N-acetylneuraminosyl)-D-galactosyl-D-glucosylceramide dianion <-> CMP + GT1b + H+  (cytosol)
   Genes: UQ1_RS0106955 or ispA [WP_007781336.1]

5. Sialidase, Cytosol (Neu2) (NEU23)
   GT1b + H2O -> N-acetylneuraminate + GD1b  (cytosol)
   Genes: CsakCS931_RS19985 [WP_007894411.1] or CsakCS931_RS07220 [WP_029038964.1] or UQ1_RS0100020 or UQ1_RS0108525 or UQ1_RS0117580 or CsakCS931_RS06875 [WP_007891831.1] or bglX [WP_004387798.1]